Primary bile acid biosynthesis in Lactobacillus johnsonii ATCC 33200
Subsystem of Lactobacillus johnsonii ATCC 33200 (Tjmoutinho/Lactobacillus), a genome-scale metabolic model of Lactobacillus johnsonii ATCC 33200. It holds 6 reactions and 2 genes.
The model file names no subsystems; reactions are grouped by the subsystem or pathway that their identifiers have in BiGG, VMH, KEGG or MetaCyc, so a group may be only a fragment of its pathway.

1. chenodeoxycholoyltaurine amidohydrolase (rxn02796_c), EC 3.5.1.24, 3.5.1.74
   H2O + Taurochenodeoxycholate <=> Taurine + Chenodiol  (cytosol)
   Genes: 525330_._3_._peg_._39

2. Taurocholate amidohydrolase (rxn02015_c), EC 3.5.1.24
   H2O + Taurocholate <=> Taurine + Cholate  (cytosol)
   Genes: 525330_._3_._peg_._39

3. Glycocholate amidohydrolase (rxn04068_c), EC 3.5.1.24
   H2O + Glycocholate <=> Glycine + Cholate  (cytosol)
   Genes: 525330_._3_._peg_._39

4. Glycochenodeoxycholate amidohydrolase (rxn02795_c), EC 3.5.1.24
   H2O + Glycochenodeoxycholate <=> Glycine + Chenodiol  (cytosol)
   Genes: 525330_._3_._peg_._39

5. 3alpha,7alpha,12alpha-trihydroxy-5beta-cholanoyl-CoA:propanoyl-CoA C-acyltransferase (rxn02639_c), EC 2.3.1.176
   Propionyl-CoA + Choloyl-CoA <=> CoA + 3alpha,7alpha,12alpha-Trihydroxy-5beta-24-oxocholestanoyl-CoA  (cytosol)
   Genes: 525330_._3_._peg_._897

6. Propanoyl-CoA:acetyl-CoA C-acyltransferase (rxn14138_c), EC 2.3.1.176
   Propionyl-CoA + Chenodeoxycholoyl-CoA <=> CoA + 3alpha,7alpha-Dihydroxy-5beta-24-oxocholestanoyl-CoA  (cytosol)
   Genes: 525330_._3_._peg_._897